One subsystem of AGORA2 Bacillus atrophaeus Detrick 1, a genome-scale metabolic model of Bacillus atrophaeus Detrick 1, version 2.01: 8 reactions and 13 genes.

1. Erythrose 4-phosphate dehydrogenase, EC 1.2.1.72
   D-Erythrose 4-phosphate + H2O + NAD+ ⇌ 4-Phospho-D-erythronate + 2 H+ + NADH  (cytosol)
   Genes: 720556.3.3592.peg

2. Erythronate 4-phosphate (4per) dehydrogenase, EC 1.1.1.290
   4-Phospho-D-erythronate + NAD+ ⇌ H+ + NADH + 2-Oxo-3-hydroxy-4-phosphobutanoate  (cytosol)
   Genes: 720556.3.2266_4.peg

3. O-Phospho-4-hydroxy-L-threonine:2-oxoglutarate aminotransferase, EC 2.6.1.52
   L-glutamate + 2-Oxo-3-hydroxy-4-phosphobutanoate ⇌ 2-Oxoglutarate + O-Phospho-4-hydroxy-L-threonine  (cytosol)
   Genes: 720556.3.978.peg

4. 4-Hydroxy-L-threonine synthase, EC 4.2.3.1
   H2O + O-Phospho-4-hydroxy-L-threonine → 4-Hydroxy-L-threonine + phosphate  (cytosol)
   Genes: thrC or WP_003325983.1 or BATRDET1_RS13730 or BATRDET1_RS14620

5. Pyridoxine biosynthesis glutamine amidotransferase, EC 2.4.2.-
   Glyceraldehyde 3-phosphate + L-glutamine + D-ribulose 5-phosphate(2-) → L-glutamate + 3 H2O + H+ + phosphate + Pyridoxal 5-phosphate  (cytosol)
   Genes: BATRDET1_RS20185 or BATRDET1_RS20180

6. Pyridoxamine Kinase, EC 2.7.1.35
   ATP + Pyridoxamine → ADP + H+ + Pyridoxamine 5-phosphate  (cytosol)
   Genes: BATRDET1_RS14615 or WP_003327096.1 or BATRDET1_RS04140

7. Pyridoxal Kinase, EC 2.7.1.35
   ATP + Pyridoxal → ADP + H+ + Pyridoxal 5-phosphate  (cytosol)
   Genes: 720556.3.579_12.peg

8. Pyridoxine Kinase, EC 2.7.1.35
   ATP + Pyridoxine → ADP + H+ + Pyridoxine 5-phosphate  (cytosol)
   Genes: BATRDET1_RS14615 or WP_003327096.1 or BATRDET1_RS04140

Genes: thrC, WP_003325983.1, BATRDET1_RS13730, BATRDET1_RS14620, 720556.3.3592.peg, 720556.3.978.peg, 720556.3.2266_4.peg, BATRDET1_RS20185, BATRDET1_RS20180, BATRDET1_RS14615, WP_003327096.1, BATRDET1_RS04140, 720556.3.579_12.peg

Subsystem: Vitamin B6 metabolism